A KEGG organism pathway
Organism: Methanothermobacter sp. EMTCatA1 (Prokaryotes > Archaea > Methanobacteriota > Methanothermobacter)
The steps and any description are KEGG's general ones. This genome's genes are matched to them by orthology.

[Reactions]
L-Tyrosine <=> 3-(4-Hydroxyphenyl)pyruvate. L-Tyrosine + 2-Oxoglutarate <=> 3-(4-Hydroxyphenyl)pyruvate + L-Glutamate (R00734, EC 2.6.1.1, 2.6.1.9). Catalysed by aspartate aminotransferase: aspC_1 (tca_01640), aspC_2 (tca_01829); histidinol-phosphate aminotransferase: hisC (tca_01536).
L-Tyrosine => Tyramine. L-Tyrosine <=> Tyramine + CO2 (R00736, EC 4.1.1.25). Catalysed by tyrosine decarboxylase / aspartate 1-decarboxylase: tca_01072.

This pathway is Tyrosine metabolism - Methanothermobacter sp. EMTCatA1.
KEGG pathway mete00350
Class: Metabolism > Amino acid metabolism
